# Microbial metabolism in diverse environments - Moniliophthora perniciosa
KEGG pathway mpr01120
Organism: Moniliophthora perniciosa (Eukaryotes > Fungi > Basidiomycetes > Agaricomycetes)
Genes are placed on KEGG's reference pathway by orthology. The organism may not use every step.
Class: Pathway map

## Pentose phosphate pathway (Pentose phosphate cycle) (module M00004, partly present)
(1) beta-D-Glucose 6-phosphate <=> D-Glucono-1,5-lactone 6-phosphate. beta-D-Glucose 6-phosphate + NADP+ <=> D-Glucono-1,5-lactone 6-phosphate + NADPH + H+ (R02736, EC 1.1.1.363, 1.1.1.49). Catalysed by glucose-6-phosphate 1-dehydrogenase: MPER_06249, MPER_07603. Alternatively: beta-D-Glucose 6-phosphate + NAD+ <=> D-Glucono-1,5-lactone 6-phosphate + NADH + H+ (R10907, EC 1.1.1.363). Catalysed by glucose-6-phosphate 1-dehydrogenase: MPER_06249, MPER_07603.
(2) D-Glucono-1,5-lactone 6-phosphate <=> 6-Phospho-D-gluconate. D-Glucono-1,5-lactone 6-phosphate + H2O <=> 6-Phospho-D-gluconate (R02035, EC 3.1.1.31). Catalysed by 6-phosphogluconolactonase: MPER_07329.
(3) 6-Phospho-D-gluconate <=> D-Ribulose 5-phosphate. Reaction R01528 or R10221. No gene is listed for this step.
(4) D-Ribulose 5-phosphate <=> D-Xylulose 5-phosphate. Reaction R01529. No gene is listed for this step.
(5) From the product of step 3: D-Ribulose 5-phosphate <=> D-Ribose 5-phosphate. D-Ribose 5-phosphate <=> D-Ribulose 5-phosphate (R01056, EC 5.3.1.6). Catalysed by ribose 5-phosphate isomerase A: MPER_09493.
(6) D-Ribose 5-phosphate + D-Xylulose 5-phosphate <=> Sedoheptulose 7-phosphate + D-Glyceraldehyde 3-phosphate. Sedoheptulose 7-phosphate + D-Glyceraldehyde 3-phosphate <=> D-Ribose 5-phosphate + D-Xylulose 5-phosphate (R01641, EC 2.2.1.1). Catalysed by transketolase: MPER_07999, MPER_10604.
(7) Sedoheptulose 7-phosphate + D-Glyceraldehyde 3-phosphate <=> D-Erythrose 4-phosphate + D-Fructose 6-phosphate. Reaction R08575. No gene is listed for this step.
(8) D-Erythrose 4-phosphate + D-Xylulose 5-phosphate <=> D-Fructose 6-phosphate + D-Glyceraldehyde 3-phosphate. D-Fructose 6-phosphate + D-Glyceraldehyde 3-phosphate <=> D-Erythrose 4-phosphate + D-Xylulose 5-phosphate (R01067, EC 2.2.1.1). Catalysed by transketolase: MPER_07999, MPER_10604.
(9) D-Fructose 6-phosphate <=> alpha-D-Glucose 6-phosphate. alpha-D-Glucose 6-phosphate <=> D-Fructose 6-phosphate (R13199, EC 5.3.1.9). Catalysed by glucose-6-phosphate isomerase: MPER_13069.
(10) alpha-D-Glucose 6-phosphate <=> beta-D-Glucose 6-phosphate (R02739, EC 5.1.3.15, 5.3.1.9). Catalysed by glucose-6-phosphate 1-epimerase: MPER_05682; glucose-6-phosphate isomerase: MPER_13069.

## Reductive pentose phosphate cycle (Calvin cycle) (module M00165, partly present)
(1) CO2 + D-Ribulose 1,5-bisphosphate <=> 3-Phospho-D-glycerate. Reaction R00024. No gene is listed for this step.
(2) 3-Phospho-D-glycerate <=> 3-Phospho-D-glyceroyl phosphate. ATP + 3-Phospho-D-glycerate <=> ADP + 3-Phospho-D-glyceroyl phosphate (R01512, EC 2.7.2.3). Catalysed by phosphoglycerate kinase: MPER_12437.
(3) 3-Phospho-D-glyceroyl phosphate <=> D-Glyceraldehyde 3-phosphate. D-Glyceraldehyde 3-phosphate + Orthophosphate + NAD+ <=> 3-Phospho-D-glyceroyl phosphate + NADH + H+ (R01061, EC 1.2.1.12). Catalysed by glyceraldehyde 3-phosphate dehydrogenase (phosphorylating): MPER_11800.
(4) D-Glyceraldehyde 3-phosphate <=> Glycerone phosphate (R01015, EC 5.3.1.1). Catalysed by triosephosphate isomerase (TIM): MPER_12017.
(5) D-Glyceraldehyde 3-phosphate + Glycerone phosphate <=> D-Fructose 1,6-bisphosphate. D-Fructose 1,6-bisphosphate <=> Glycerone phosphate + D-Glyceraldehyde 3-phosphate (R01068, EC 4.1.2.13). Catalysed by fructose-bisphosphate aldolase, class I: MPER_07595; fructose-bisphosphate aldolase, class II: MPER_14772.
(6) D-Fructose 1,6-bisphosphate <=> D-Fructose 6-phosphate. Reaction R00762. No gene is listed for this step.
(7) D-Fructose 6-phosphate + D-Glyceraldehyde 3-phosphate <=> D-Erythrose 4-phosphate + D-Xylulose 5-phosphate. Reaction R01067 (MPER_07999, MPER_10604), as in step 8 of module M00004.
(8) D-Erythrose 4-phosphate + Glycerone phosphate <=> Sedoheptulose 1,7-bisphosphate. Sedoheptulose 1,7-bisphosphate <=> Glycerone phosphate + D-Erythrose 4-phosphate (R01829, EC 4.1.2.13). Catalysed by fructose-bisphosphate aldolase, class I: MPER_07595; fructose-bisphosphate aldolase, class II: MPER_14772.
(9) From the product of step 7: D-Erythrose 4-phosphate + D-Fructose 6-phosphate <=> Sedoheptulose 7-phosphate + D-Glyceraldehyde 3-phosphate. Reaction R08575. No gene is listed for this step.
(10) From the product of step 8: Sedoheptulose 1,7-bisphosphate <=> Sedoheptulose 7-phosphate. Reaction R01845. No gene is listed for this step.
(11) Sedoheptulose 7-phosphate + D-Glyceraldehyde 3-phosphate <=> D-Ribose 5-phosphate + D-Xylulose 5-phosphate. Reaction R01641 (MPER_07999, MPER_10604), as in step 6 of module M00004.
(12) D-Ribose 5-phosphate <=> D-Ribulose 5-phosphate. Reaction R01056 (MPER_09493), as in step 5 of module M00004.
(13) From the product of step 11: D-Xylulose 5-phosphate <=> D-Ribulose 5-phosphate. Reaction R01529. No gene is listed for this step.
(14) D-Ribulose 5-phosphate <=> D-Ribulose 1,5-bisphosphate. Reaction R01523. No gene is listed for this step.

## Further reactions
3-Hydroxypropionyl-CoA <=> Propenoyl-CoA. 3-Hydroxypropionyl-CoA <=> Propenoyl-CoA + H2O (R03045, EC 4.2.1.17). Catalysed by enoyl-CoA hydratase: MPER_08546.
Succinate <=> Fumarate. Quinone + Succinate <=> Hydroquinone + Fumarate (R02164, EC 1.3.5.1). Catalysed by succinate dehydrogenase (ubiquinone) cytochrome b560 subunit: MPER_05360.
Crotonoyl-CoA <=> (S)-3-Hydroxybutanoyl-CoA. (S)-3-Hydroxybutanoyl-CoA <=> Crotonoyl-CoA + H2O (R03026, EC 4.2.1.17). Catalysed by enoyl-CoA hydratase: MPER_08546.
Pyruvate <=> Oxaloacetate. ATP + Pyruvate + HCO3- <=> ADP + Orthophosphate + Oxaloacetate (R00344, EC 6.4.1.1). Catalysed by pyruvate carboxylase: MPER_09591.
Oxaloacetate <=> (S)-Malate. (S)-Malate + NAD+ <=> Oxaloacetate + NADH + H+ (R00342, EC 1.1.1.37). Catalysed by malate dehydrogenase: MPER_04599, MPER_07111.
Citrate <=> Acetyl-CoA. ATP + Citrate + CoA <=> ADP + Orthophosphate + Acetyl-CoA + Oxaloacetate (R00352, EC 2.3.3.8). Catalysed by ATP citrate (pro-S)-lyase: MPER_01718.
Oxaloacetate + Acetyl-CoA <=> Citrate. Citrate + CoA <=> Acetyl-CoA + H2O + Oxaloacetate (R00351, EC 2.3.3.1). Catalysed by citrate synthase: MPER_09164, MPER_10645, MPER_12998.
2-Oxoglutarate <=> L-Glutamate. L-Glutamate + NADP+ + H2O <=> 2-Oxoglutarate + Ammonia + NADPH + H+ (R00248, EC 1.4.1.4). Catalysed by glutamate dehydrogenase (NADP+): MPER_04103.
Glutaryl-CoA <=> Crotonoyl-CoA. Glutaryl-CoA + Electron-transferring flavoprotein <=> Crotonoyl-CoA + Reduced electron-transferring flavoprotein + CO2 (R02488, EC 1.3.8.6). Catalysed by glutaryl-CoA dehydrogenase: MPER_00969.
Glycine <=> L-Serine. 5,10-Methylenetetrahydrofolate + Glycine + H2O <=> Tetrahydrofolate + L-Serine (R00945, EC 2.1.2.1). Catalysed by glycine hydroxymethyltransferase: MPER_10337.
Hydroxypyruvate <=> D-Glycerate. D-Glycerate + NAD+ <=> Hydroxypyruvate + NADH + H+ (R01388, EC 1.1.1.26, 1.1.1.81). Catalysed by glyoxylate reductase: MPER_06772; glyoxylate/hydroxypyruvate reductase: MPER_12278.
2-Phospho-D-glycerate <=> Phosphoenolpyruvate. 2-Phospho-D-glycerate <=> Phosphoenolpyruvate + H2O (R00658, EC 4.2.1.11). Catalysed by enolase 1/2/3: MPER_05041.
5-Carboxy-2-pentenoyl-CoA <=> (3S)-3-Hydroxyadipyl-CoA. 5-Carboxy-2-pentenoyl-CoA + H2O <=> (3S)-3-Hydroxyadipyl-CoA (R06942, EC 4.2.1.17). Catalysed by enoyl-CoA hydratase: MPER_08546.
Acetate <=> Acetyl phosphate. ATP + Acetate <=> ADP + Acetyl phosphate (R00315, EC 2.7.2.1). Catalysed by acetate kinase: MPER_00973.
Acetate <=> Acetyl-CoA. ATP + Acetate + CoA <=> AMP + Diphosphate + Acetyl-CoA (R00235, EC 6.2.1.1). Catalysed by acetyl-CoA synthetase: MPER_12207.
Formate + Tetrahydrofolate <=> 10-Formyltetrahydrofolate. Tetrahydrofolate + Formate + ATP <=> ADP + Orthophosphate + 10-Formyltetrahydrofolate (R00943, EC 6.3.4.3). Catalysed by methylenetetrahydrofolate dehydrogenase (NADP+) / methenyltetrahydrofolate cyclohydrolase / formyltetrahydrofolate synthetase: MPER_10594.
10-Formyltetrahydrofolate <=> 5,10-Methenyltetrahydrofolate. 5,10-Methenyltetrahydrofolate + H2O <=> 10-Formyltetrahydrofolate + H+ (R01655, EC 3.5.4.9). Catalysed by methylenetetrahydrofolate dehydrogenase (NADP+) / methenyltetrahydrofolate cyclohydrolase / formyltetrahydrofolate synthetase: MPER_10594.
5,10-Methenyltetrahydrofolate <=> 5,10-Methylenetetrahydrofolate. 5,10-Methylenetetrahydrofolate + NADP+ <=> 5,10-Methenyltetrahydrofolate + NADPH (R01220, EC 1.5.1.5). Catalysed by methylenetetrahydrofolate dehydrogenase (NADP+) / methenyltetrahydrofolate cyclohydrolase / formyltetrahydrofolate synthetase: MPER_10594.
(2R)-3-Sulfolactate <=> 3-Sulfopyruvate. (2R)-3-Sulfolactate + NAD+ <=> 3-Sulfopyruvate + NADH + H+ (R07136, EC 1.1.1.37). Catalysed by malate dehydrogenase: MPER_04599, MPER_07111.
D-Galactonate <=> 2-Dehydro-3-deoxy-D-galactonate. D-Galactonate <=> 2-Dehydro-3-deoxy-D-galactonate + H2O (R03033, EC 4.2.1.6). Catalysed by galactonate dehydratase: MPER_10328.
L-Aspartate <=> 4-Phospho-L-aspartate. ATP + L-Aspartate <=> ADP + 4-Phospho-L-aspartate (R00480, EC 2.7.2.4). Catalysed by aspartate kinase: MPER_09043.
4-Phospho-L-aspartate <=> L-Aspartate 4-semialdehyde. L-Aspartate 4-semialdehyde + Orthophosphate + NADP+ <=> 4-Phospho-L-aspartate + NADPH + H+ (R02291, EC 1.2.1.11). Catalysed by aspartate-semialdehyde dehydrogenase: MPER_10229.
D-Fructose 6-phosphate <=> D-Fructose 1,6-bisphosphate. ATP + D-Fructose 6-phosphate <=> ADP + D-Fructose 1,6-bisphosphate (R00756, EC 2.7.1.11). Catalysed by 6-phosphofructokinase 1: MPER_03527.
Sulfate <=> Adenylyl sulfate. ATP + Sulfate <=> Diphosphate + Adenylyl sulfate (R00529, EC 2.7.7.4). Catalysed by sulfate adenylyltransferase: MPER_08634.
3'-Phosphoadenylyl sulfate <=> Sulfite. Thioredoxin + 3'-Phosphoadenylyl sulfate <=> Thioredoxin disulfide + Sulfite + Adenosine 3',5'-bisphosphate (R02021, EC 1.8.4.8). Catalysed by phosphoadenosine phosphosulfate reductase: MPER_07505.
Sulfite <=> Hydrogen sulfide. Hydrogen sulfide + 3 NADP+ + 3 H2O <=> Sulfite + 3 NADPH + 3 H+ (R00858, EC 1.8.1.2). Catalysed by sulfite reductase (NADPH) hemoprotein beta-component: MPER_11857.
D-Galacturonate <=> L-Galactonate. L-Galactonate + NADP+ <=> D-Galacturonate + NADPH + H+ (R07676, EC 1.1.1.-). Catalysed by D-galacturonate reductase: MPER_06645.
Acetaldehyde <=> Acetate. Acetaldehyde + NAD+ + H2O <=> Acetate + NADH + H+ (R00710, EC 1.2.1.3). Catalysed by aldehyde dehydrogenase (NAD+): MPER_03163, MPER_07904, MPER_11178; aldehyde dehydrogenase family 7 member A1: MPER_07485.
Ethylene oxide <=> Ethylene glycol. Ethylene oxide + H2O <=> Ethylene glycol (R05842, EC 3.3.2.10). Catalysed by soluble epoxide hydrolase / lipid-phosphate phosphatase: MPER_04928, MPER_09275, MPER_11089.
Glycolate <=> Glyoxylate. Glycolate + NADP+ <=> Glyoxylate + NADPH + H+ (R00465, EC 1.1.1.79). Catalysed by glyoxylate/hydroxypyruvate reductase: MPER_12278.
Glycolate <=> Glyoxylate. Glycolate + NAD+ <=> Glyoxylate + NADH + H+ (R00717, EC 1.1.1.26). Catalysed by glyoxylate reductase: MPER_06772.
Succinate <=> Succinyl-CoA. ITP + Succinate + CoA <=> IDP + Orthophosphate + Succinyl-CoA (R00727, EC 6.2.1.4). Catalysed by succinyl-CoA synthetase alpha subunit: MPER_12266; succinyl-CoA synthetase beta subunit: MPER_11085.
Pyruvate <=> Acetyl-CoA. Pyruvate + CoA + NAD+ <=> Acetyl-CoA + CO2 + NADH + H+ (R00209, EC 1.2.1.104). Catalysed by pyruvate dehydrogenase E1 component subunit beta: MPER_10134; dihydrolipoyl dehydrogenase: MPER_13026; pyruvate dehydrogenase E2 component (dihydrolipoyllysine-residue acetyltransferase): MPER_12660.
Pyruvate + Succinate semialdehyde <=> 2,4-Dihydroxyhept-2-enedioate. Succinate semialdehyde + Pyruvate <=> 2,4-Dihydroxyhept-2-enedioate (R01647, EC 4.1.2.52). Catalysed by 4-hydroxy-2-oxoheptanedioate aldolase: MPER_09012.
L-Glutamate <=> 2-Oxoglutarate. L-Glutamate + NAD+ + H2O <=> 2-Oxoglutarate + Ammonia + NADH + H+ (R00243, EC 1.4.1.2). Catalysed by glutamate dehydrogenase: MPER_03452.
2-Oxoglutarate <=> Succinyl-CoA. 2-Oxoglutarate + CoA + NAD+ <=> Succinyl-CoA + CO2 + NADH + H+ (R08549, EC 1.2.1.105). Catalysed by dihydrolipoyl dehydrogenase: MPER_13026; 2-oxoglutarate dehydrogenase E2 component (dihydrolipoamide succinyltransferase): MPER_03109.
L-Glutamate <=> 4-Aminobutanoate. L-Glutamate <=> 4-Aminobutanoate + CO2 (R00261, EC 4.1.1.15). Catalysed by glutamate decarboxylase: MPER_10570.
5-Aminolevulinate <=> Porphobilinogen. 2 5-Aminolevulinate <=> Porphobilinogen + 2 H2O (R00036, EC 4.2.1.24). Catalysed by porphobilinogen synthase: MPER_04561.
Porphobilinogen <=> Hydroxymethylbilane. 4 Porphobilinogen + H2O <=> Hydroxymethylbilane + 4 Ammonia (R00084, EC 2.5.1.61). Catalysed by hydroxymethylbilane synthase: MPER_12057.
Uroporphyrinogen III <=> Precorrin 2. 2 S-Adenosyl-L-methionine + Uroporphyrinogen III <=> 2 S-Adenosyl-L-homocysteine + Precorrin 2 (R03194, EC 2.1.1.107). Catalysed by uroporphyrin-III C-methyltransferase: MPER_04438.
Precorrin 2 <=> Sirohydrochlorin. Precorrin 2 + NAD+ <=> Sirohydrochlorin + NADH + H+ (R03947, EC 1.3.1.76). Catalysed by precorrin-2 dehydrogenase / sirohydrochlorin ferrochelatase: MPER_06565.
Isocitrate <=> 2-Oxoglutarate. Isocitrate + NAD+ <=> 2-Oxoglutarate + CO2 + NADH + H+ (R00709, EC 1.1.1.41). Catalysed by isocitrate dehydrogenase (NAD+): MPER_05795.
D-Fructose 6-phosphate <=> D-Erythrose 4-phosphate. D-Fructose 6-phosphate + Orthophosphate <=> Acetyl phosphate + D-Erythrose 4-phosphate + H2O (R00761, EC 4.1.2.22). Catalysed by xylulose-5-phosphate/fructose-6-phosphate phosphoketolase: MPER_08024.
D-Ribose 5-phosphate <=> 5-Phospho-alpha-D-ribose 1-diphosphate. ATP + D-Ribose 5-phosphate <=> AMP + 5-Phospho-alpha-D-ribose 1-diphosphate (R01049, EC 2.7.6.1). Catalysed by ribose-phosphate pyrophosphokinase: MPER_10248.
L-Pipecolate <=> (S)-2,3,4,5-Tetrahydropyridine-2-carboxylate. L-Pipecolate + Oxygen <=> (S)-2,3,4,5-Tetrahydropyridine-2-carboxylate + Hydrogen peroxide (R02204, EC 1.5.3.7). Catalysed by sarcosine oxidase / L-pipecolate oxidase: MPER_05142.
L-2-Aminoadipate 6-semialdehyde <=> L-2-Aminoadipate. L-2-Aminoadipate 6-semialdehyde + NAD+ + H2O <=> L-2-Aminoadipate + NADH + H+ (R03102, EC 1.2.1.31). Catalysed by aldehyde dehydrogenase family 7 member A1: MPER_07485.
L-2-Aminoadipate 6-semialdehyde <=> L-2-Aminoadipate. L-2-Aminoadipate 6-semialdehyde + NADP+ + H2O <=> L-2-Aminoadipate + NADPH + H+ (R03103, EC 1.2.1.31). Catalysed by aldehyde dehydrogenase family 7 member A1: MPER_07485.
Hydrogen sulfide + O-Acetyl-L-serine <=> Acetate + L-Cysteine. O-Acetyl-L-serine + Hydrogen sulfide <=> L-Cysteine + Acetate (R00897, EC 2.5.1.47). Catalysed by cysteine synthase: MPER_08363; O-acetylhomoserine/O-acetylserine sulfhydrylase: MPER_14021.
L-Serine <=> 5,10-Methylenetetrahydromethanopterin. L-Serine + 5,6,7,8-Tetrahydromethanopterin <=> 5,10-Methylenetetrahydromethanopterin + Glycine + H2O (R09099, EC 2.1.2.1). Catalysed by glycine hydroxymethyltransferase: MPER_10337.
alpha-D-Glucose 6-phosphate <=> beta-D-Fructose 6-phosphate (R02740, EC 5.3.1.9). Catalysed by glucose-6-phosphate isomerase: MPER_13069.
Homogentisate <=> 4-Maleylacetoacetate. Homogentisate + Oxygen <=> 4-Maleylacetoacetate (R02519, EC 1.13.11.5). Catalysed by homogentisate 1,2-dioxygenase: MPER_08700.
S-Formylglutathione <=> Formate. S-Formylglutathione + H2O <=> Formate + Glutathione (R00527, EC 3.1.2.12). Catalysed by S-formylglutathione hydrolase: MPER_11196.
2-Dehydro-3-deoxy-D-gluconate <=> (4S)-4,6-Dihydroxy-2,5-dioxohexanoate. 2-Dehydro-3-deoxy-D-gluconate + NAD+ <=> (4S)-4,6-Dihydroxy-2,5-dioxohexanoate + NADH + H+ (R01542, EC 1.1.1.127). Catalysed by 2-dehydro-3-deoxy-D-gluconate 5-dehydrogenase: MPER_12568.
Urate <=> 5-Hydroxyisourate. Urate + Oxygen + H2O <=> 5-Hydroxyisourate + Hydrogen peroxide (R02106, EC 1.7.3.3). Catalysed by urate oxidase: MPER_10554.
5-Hydroxyisourate <=> 5-Hydroxy-2-oxo-4-ureido-2,5-dihydro-1H-imidazole-5-carboxylate. 5-Hydroxyisourate + H2O <=> 5-Hydroxy-2-oxo-4-ureido-2,5-dihydro-1H-imidazole-5-carboxylate (R06601, EC 3.5.2.17). Catalysed by 5-hydroxyisourate hydrolase: MPER_02913.
Ammonia <=> L-Glutamine. ATP + L-Glutamate + Ammonia <=> ADP + Orthophosphate + L-Glutamine (R00253, EC 6.3.1.2). Catalysed by glutamine synthetase: MPER_11339.
1,3,7-Trimethyluric acid <=> 3,6,8-Trimethylallantoin. 1,3,7-Trimethyluric acid + Oxygen + 2 H2O <=> 3,6,8-Trimethylallantoin + CO2 + Hydrogen peroxide (R07981, EC 1.7.3.3). Catalysed by urate oxidase: MPER_10554.
Acrylic acid <=> Acrylamide. Acrylic acid + Ammonia <=> Acrylamide + H2O (R05551, EC 3.5.1.4). Catalysed by amidase: MPER_08402, MPER_09094, MPER_09479.
3'-Phosphoadenylyl sulfate <=> Adenylyl sulfate. 3'-Phosphoadenylyl sulfate + H2O <=> Adenylyl sulfate + Orthophosphate (R00508, EC 3.1.3.7). Catalysed by 3'(2'), 5'-bisphosphate nucleotidase: MPER_02424.
O-Succinyl-L-homoserine + Hydrogen sulfide <=> L-Homocysteine + Succinate (R01288, EC 2.5.1.48). Catalysed by cystathionine gamma-synthase: MPER_02786, MPER_04401.
Hydrogen sulfide <=> S-Sulfanylglutathione. Hydrogen sulfide + Glutathione + Quinone <=> S-Sulfanylglutathione + Hydroquinone (R11929, EC 1.8.5.8). Catalysed by eukaryotic sulfide quinone oxidoreductase: MPER_06239.
D-Glucose 1-phosphate <=> UDP-glucose. UTP + D-Glucose 1-phosphate <=> Diphosphate + UDP-glucose (R00289, EC 2.7.7.9). Catalysed by UTP--glucose-1-phosphate uridylyltransferase: MPER_00353.
UDP-glucose <=> UDP-glucuronate. UDP-glucose + H2O + 2 NAD+ <=> UDP-glucuronate + 2 NADH + 2 H+ (R00286, EC 1.1.1.22). Catalysed by UDPglucose 6-dehydrogenase: MPER_11684.
Ethanol <=> Acetaldehyde. Ethanol + NAD+ <=> Acetaldehyde + NADH + H+ (R00754, EC 1.1.1.1). Catalysed by alcohol dehydrogenase, propanol-preferring: MPER_06392.
D-Fructose 1-phosphate <=> Glycerone phosphate. D-Fructose 1-phosphate <=> Glycerone phosphate + D-Glyceraldehyde (R02568, EC 4.1.2.13). Catalysed by fructose-bisphosphate aldolase, class I: MPER_07595; fructose-bisphosphate aldolase, class II: MPER_14772.
alpha-D-Glucose <=> beta-D-Glucose (R01602, EC 5.1.3.3). Catalysed by aldose 1-epimerase: MPER_07412, MPER_08278, MPER_10990.
beta-D-Glucose <=> beta-D-Glucose 6-phosphate. ATP + beta-D-Glucose <=> ADP + beta-D-Glucose 6-phosphate (R01600, EC 2.7.1.1). Catalysed by hexokinase: MPER_06863.
alpha-D-Glucose <=> alpha-D-Glucose 6-phosphate. ATP + alpha-D-Glucose <=> ADP + alpha-D-Glucose 6-phosphate (R01786, EC 2.7.1.1). Catalysed by hexokinase: MPER_06863.
D-Glucose 1-phosphate <=> alpha-D-Glucose 6-phosphate (R00959, EC 5.4.2.2). Catalysed by phosphoglucomutase: MPER_15840.
Pyridoxamine <=> Pyridoxal. Pyridoxamine + H2O + Oxygen <=> Pyridoxal + Ammonia + Hydrogen peroxide (R01710, EC 1.4.3.5). Catalysed by pyridoxamine 5'-phosphate oxidase: MPER_11737.
Pyridoxine <=> Pyridoxal. Pyridoxine + Oxygen <=> Pyridoxal + Hydrogen peroxide (R01711, EC 1.4.3.5). Catalysed by pyridoxamine 5'-phosphate oxidase: MPER_11737.
L-Threonine <=> Glycine. L-Threonine <=> Glycine + Acetaldehyde (R00751, EC 4.1.2.48). Catalysed by threonine aldolase: MPER_09666.
L-Homoserine <=> O-Succinyl-L-homoserine. Succinyl-CoA + L-Homoserine <=> CoA + O-Succinyl-L-homoserine (R01777, EC 2.3.1.46). Catalysed by homoserine O-acetyltransferase/O-succinyltransferase: MPER_09330.
Pectin <=> Pectate. Pectin + n H2O <=> n Methanol + Pectate (R02362, EC 3.1.1.11). Catalysed by pectinesterase: MPER_02630.
Pectate <=> Digalacturonate. Pectate + H2O <=> Digalacturonate + Pectate (R02360, EC 3.2.1.15). Catalysed by polygalacturonase: MPER_12145.
Digalacturonate <=> D-Galacturonate. Digalacturonate + H2O <=> 2 D-Galacturonate (R07413, EC 3.2.1.67). Catalysed by galacturan 1,4-alpha-galacturonidase: MPER_02191, MPER_04312, MPER_08587.
Pectate <=> 4-(4-Deoxy-alpha-D-gluc-4-enuronosyl)-D-galacturonate. Pectate <=> 4-(4-Deoxy-alpha-D-gluc-4-enuronosyl)-D-galacturonate + Pectate (R02361, EC 4.2.2.2). Catalysed by pectate lyase: MPER_05125, MPER_05573, MPER_07146, MPER_09765, MPER_10963; pectate lyase: MPER_04514, MPER_07654.
L-Rhamnofuranose <=> L-Rhamnono-1,4-lactone. L-Rhamnofuranose + NAD+ <=> L-Rhamnono-1,4-lactone + NADH + H+ (R03942, EC 1.1.1.173). Catalysed by L-rhamnose 1-dehydrogenase: MPER_11191.
Chloroacetaldehyde <=> Chloroacetic acid. Chloroacetaldehyde + NAD+ + H2O <=> Chloroacetic acid + NADH + H+ (R05286, EC 1.2.1.3). Catalysed by aldehyde dehydrogenase (NAD+): MPER_03163, MPER_07904, MPER_11178.
trans-3-Chloro-2-propene-1-ol <=> trans-3-Chloroallyl aldehyde. trans-3-Chloro-2-propene-1-ol + NAD+ <=> trans-3-Chloroallyl aldehyde + NADH + H+ (R05233, EC 1.1.1.1). Catalysed by alcohol dehydrogenase, propanol-preferring: MPER_06392.
trans-3-Chloroallyl aldehyde <=> trans-3-Chloroacrylic acid. trans-3-Chloroallyl aldehyde + H2O <=> trans-3-Chloroacrylic acid + 2 H+ (R05237, EC 1.2.1.3). Catalysed by aldehyde dehydrogenase (NAD+): MPER_03163, MPER_07904, MPER_11178.
cis-3-Chloro-2-propene-1-ol <=> cis-3-Chloroallyl aldehyde. cis-3-Chloro-2-propene-1-ol + NAD+ <=> cis-3-Chloroallyl aldehyde + NADH + H+ (R05234, EC 1.1.1.1). Catalysed by alcohol dehydrogenase, propanol-preferring: MPER_06392.
cis-3-Chloroallyl aldehyde <=> cis-3-Chloroacrylic acid. cis-3-Chloroallyl aldehyde + H2O <=> cis-3-Chloroacrylic acid + 2 H+ (R05238, EC 1.2.1.3). Catalysed by aldehyde dehydrogenase (NAD+): MPER_03163, MPER_07904, MPER_11178.
1-Hydroxymethylnaphthalene <=> 1-Naphthaldehyde. 1-Hydroxymethylnaphthalene + NAD+ <=> 1-Naphthaldehyde + NADH + H+ (R06917, EC 1.1.1.1). Catalysed by alcohol dehydrogenase, propanol-preferring: MPER_06392.
(2-Naphthyl)methanol <=> 2-Naphthaldehyde. (2-Naphthyl)methanol + NAD+ <=> 2-Naphthaldehyde + NADH + H+ (R06927, EC 1.1.1.1). Catalysed by alcohol dehydrogenase, propanol-preferring: MPER_06392.
2-Phenylacetamide <=> Phenylacetic acid. 2-Phenylacetamide + H2O <=> Phenylacetic acid + Ammonia (R02540, EC 3.5.1.4). Catalysed by amidase: MPER_08402, MPER_09094, MPER_09479.
Phenylacetonitrile <=> Phenylacetic acid. Phenylacetonitrile + 2 H2O <=> Phenylacetic acid + Ammonia (R07855, EC 3.5.5.1). Catalysed by nitrilase: MPER_02752, MPER_09427.
Benzonitrile <=> Benzoate. Benzonitrile + 2 H2O <=> Benzoate + Ammonia (R05591, EC 3.5.5.1). Catalysed by nitrilase: MPER_02752, MPER_09427.
Benzamide <=> Benzoate. Benzamide + H2O <=> Benzoate + Ammonia (R05590, EC 3.5.1.4). Catalysed by amidase: MPER_08402, MPER_09094, MPER_09479.
L-Rhamnose <=> L-Rhamnono-1,4-lactone. L-Rhamnose + NADP+ <=> L-Rhamnono-1,4-lactone + NADPH + H+ (R10788, EC 1.1.1.377, 1.1.1.378). Catalysed by L-rhamnose 1-dehydrogenase: MPER_11191.
L-Rhamnose <=> L-Rhamnono-1,4-lactone. L-Rhamnose + NAD+ <=> L-Rhamnono-1,4-lactone + NADH + H+ (R10995, EC 1.1.1.378). Catalysed by L-rhamnose 1-dehydrogenase: MPER_11191.

## Other genes on the map
MPER_10102: hypothetical protein [K18107; EC 1.1.1.372]
